Alcanivorax-pacificus (paromita98/RECONSTRUCTION-OF-GENOME-SCALE-METABOLIC-MODEL): PWY1
Organism: Isoalcanivorax pacificus
4 reactions and 8 genes.

1. Ferrocytochrome-c:oxygen oxidoreductase (rxn00058_c0), EC 1.9.3.1
   4 H+ + O2 + 4 Cytochrome c2+ => 2 H2O + 4 Cytochrome c3+  (cytosol)
   Genes: (NZ_CP004387_1_3044292_3045878 or NZ_CP004387_1_3335259_3333538 or NZ_CP004387_1_4096018_4098015 or NZ_CP004387_1_520899_519472) and NZ_CP004387_1_3046533_3047348

2. Ferrocytochrome c2:oxygen oxidoreductase (rxn05771_c0), EC 1.9.3.1
   8 H+ [cytosol] + O2 [cytosol] + 4 Ferrocytochrome c2 [cytosol] => 2 H2O [cytosol] + 4 H+ [extracellular space] + 4 Ferricytochrome c2 [cytosol]
   Genes: NZ_CP004387_1_3043062_3044276 and (NZ_CP004387_1_3044295_3045878 or NZ_CP004387_1_4096018_4098009 or NZ_CP004387_1_520899_519472) and NZ_CP004387_1_3046533_3047348

3. cytochrome-c oxidase (H+/e- = 2) (rxn10043_c0), EC 1.9.3.1
   6 H+ [cytosol] + 0.5 O2 [cytosol] + 2 Cytochrome c2+ [cytosol] => H2O [cytosol] + 2 Cytochrome c3+ [cytosol] + 4 H+ [extracellular space]
   Genes: NZ_CP004387_1_3043062_3044276 and (NZ_CP004387_1_3044295_3045878 or NZ_CP004387_1_4096018_4098009 or NZ_CP004387_1_520899_519472) and NZ_CP004387_1_3046533_3047348

4. cytochrome-c oxidase (2 protons translocated) (rxn13688_c0), EC 1.9.3.1
   4 H+ [cytosol] + 0.5 O2 [cytosol] + 2 Cytochrome c2+ [cytosol] => H2O [cytosol] + 2 Cytochrome c3+ [cytosol] + 2 H+ [extracellular space]
   Genes: NZ_CP004387_1_3043062_3044276 and (NZ_CP004387_1_3044295_3045878 or NZ_CP004387_1_4096018_4098009 or NZ_CP004387_1_520899_519472) and NZ_CP004387_1_3046533_3047348